One subsystem of AGORA2 Helicobacter pylori Cuz20, a genome-scale metabolic model of Helicobacter pylori Cuz20, version 2.01: 9 reactions and 18 genes.
Reactions are grouped by the subsystem they have in other AGORA2 strains.

reaction | equation | compartment | EC | gene rule | PMID
Carbamoyl-Phosphate Synthase (Glutamine-Hydrolysing) | 2 ATP + L-glutamine + H2O + Bicarbonate → 2 ADP + Carbamoyl phosphate + L-glutamate + 2 H+ + phosphate | cytoplasm | 6.3.5.5 | HPCU_RS06175 and HPCU_RS04670 | -
aspartate carbamoyltransferase | L-aspartate + Carbamoyl phosphate → N-Carbamoyl-L-aspartate + H+ + phosphate | cytoplasm | 2.1.3.2 | HPCU_RS02085 or WP_001124603.1 | -
Dihydroorotase | (S)-dihydroorotate + H2O ⇌ N-Carbamoyl-L-aspartate + H+ | cytoplasm | 3.5.2.3 | WP_000924950.1 or WP_000406766.1 or HPCU_RS01600 or HPCU_RS03055 | -
CTP Synthase (Glutamine) | ATP + L-glutamine + H2O + UTP → ADP + CTP + L-glutamate + 2 H+ + phosphate | cytoplasm | 6.3.4.2 | HPCU_RS01995 | -
dihydoorotic acid dehydrogenase (quinone8) | (S)-dihydroorotate + Ubiquinone-8 → Orotate + Ubiquinol-8 | cytoplasm | 1.3.5.2 | HPCU_RS02450 | -
Orotidine-5-phosphate pyrophosphate phosphoribosyltransferase | Orotate + 5-Phospho-alpha-D-ribose 1-diphosphate → Orotidine 5-phosphate + Diphosphate | cytoplasm | 2.4.2.10 | HPCU_RS06280 or WP_000351533.1 | -
Orotidine-5-Phosphate Decarboxylase | H+ + Orotidine 5-phosphate → CO2 + UMP | cytoplasm | 4.1.1.23 | WP_001175350.1 or HPCU_RS00025 | -
dihydroorotic acid (menaquinone-8) | (S)-dihydroorotate + Menaquinone 8 → Menaquinol 8 + Orotate | cytoplasm | 1.3.5.2 | HPCU_RS02450 | -
yUMP synthetase | alpha-D-Ribose 5-phosphate + uracil ⇌ H2O + Pseudouridine 5-phosphate | cytoplasm | 4.2.1.70 | (HPCU_RS05410 and unknown genes and HPCU_RS07185 and unknown gene and (HPCU_RS03830 or HPCU_RS01985) and unknown genes | -

Genes: HPCU_RS02085, WP_001124603.1, HPCU_RS06175, HPCU_RS04670, HPCU_RS01995, HPCU_RS02450, WP_000924950.1, WP_000406766.1, HPCU_RS01600, HPCU_RS03055, WP_001175350.1, HPCU_RS00025, HPCU_RS06280, WP_000351533.1, HPCU_RS05410, HPCU_RS07185, HPCU_RS03830, HPCU_RS01985

Subsystem: Pyrimidine synthesis